Transport, extracellular in Staphylococcus epidermidis SK135 (part 1 of 2)
Subsystem of AGORA2 Staphylococcus epidermidis SK135, a genome-scale metabolic model of Staphylococcus epidermidis SK135, version 2.01. It holds 171 reactions and 129 genes.

1. 2-Oxobutanoate transport via proton symport, reversible
   2-Oxobutanoate [extracellular space] + proton [extracellular space] <=> 2-Oxobutanoate [cytosol] + proton [cytosol]

2. Acetaldehyde Reversible Transport
   Acetaldehyde [extracellular space] <=> Acetaldehyde [cytosol]

3. N-Acetyl-D-glucosamine transport via PEP:Pyr PTS, EC 2.7.1.69
   N-acetyl-D-glucosamine [extracellular space] + Phosphoenolpyruvate [cytosol] => N-acetyl-D-glucosamine 6-phosphate(2-) [cytosol] + Pyruvate [cytosol]
   Genes: HMPREF0797_RS01535 and unknown gene and HMPREF0797_RS04945 and HMPREF0797_RS04945

4. R acetoin diffusion
   (R)-Acetoin [extracellular space] <=> (R)-Acetoin [cytosol]

5. acetate transporter
   Acetate [extracellular space] <=> Acetate [cytosol]

6. Adenosine Transport Cnt3
   Adenosine [extracellular space] + proton [extracellular space] <=> Adenosine [cytosol] + proton [cytosol]
   Genes: HMPREF0797_RS08955

7. Adenosylcobalamin transport via ABC system
   Adenosylcobalamin [extracellular space] + ATP [cytosol] + Water [cytosol] => Adenosylcobalamin [cytosol] + ADP [cytosol] + proton [cytosol] + hydrogenphosphate [cytosol]
   Genes: 596317.3.923_55.peg

8. 2-oxoglutarate reversible transport via symport
   2-Oxoglutarate [extracellular space] + proton [extracellular space] <=> 2-Oxoglutarate [cytosol] + proton [cytosol]
   Genes: HMPREF0797_RS00745

9. L-alanyl-L-aspartate transport via ABC system
   L-alanyl-L-aspartate [extracellular space] + ATP [cytosol] + Water [cytosol] => ADP [cytosol] + L-alanyl-L-aspartate [cytosol] + proton [cytosol] + hydrogenphosphate [cytosol]
   Genes: HMPREF0797_RS06640 or HMPREF0797_RS06635 or HMPREF0797_RS00955 or HMPREF0797_RS06645

10. L-alanyl-L-glutamine transport via ABC system
   L-alanyl-L-glutamine [extracellular space] + ATP [cytosol] + Water [cytosol] => ADP [cytosol] + L-alanyl-L-glutamine [cytosol] + proton [cytosol] + hydrogenphosphate [cytosol]
   Genes: HMPREF0797_RS06640 or HMPREF0797_RS06635 or HMPREF0797_RS00955 or HMPREF0797_RS06645

11. L-alanyl-L-glutamate transport via ABC system
   L-alanyl-L-glutamate [extracellular space] + ATP [cytosol] + Water [cytosol] => ADP [cytosol] + L-alanyl-L-glutamate [cytosol] + proton [cytosol] + hydrogenphosphate [cytosol]
   Genes: HMPREF0797_RS06640 or HMPREF0797_RS06635 or HMPREF0797_RS00955 or HMPREF0797_RS06645

12. L-alanylglycine transport via ABC system
   L-alanylglycine [extracellular space] + ATP [cytosol] + Water [cytosol] => ADP [cytosol] + L-alanylglycine [cytosol] + proton [cytosol] + hydrogenphosphate [cytosol]
   Genes: HMPREF0797_RS06640 or HMPREF0797_RS06635 or HMPREF0797_RS00955 or HMPREF0797_RS06645

13. L-alanyl-L-histidine transport via ABC system
   L-alanyl-L-histidine [extracellular space] + ATP [cytosol] + Water [cytosol] => ADP [cytosol] + L-alanyl-L-histidine [cytosol] + proton [cytosol] + hydrogenphosphate [cytosol]
   Genes: HMPREF0797_RS06640 or HMPREF0797_RS06635 or HMPREF0797_RS00955 or HMPREF0797_RS06645

14. L-alanyl-L-leucine transport via ABC system
   L-alanyl-L-leucine [extracellular space] + ATP [cytosol] + Water [cytosol] => ADP [cytosol] + L-alanyl-L-leucine [cytosol] + proton [cytosol] + hydrogenphosphate [cytosol]
   Genes: HMPREF0797_RS06640 or HMPREF0797_RS06635 or HMPREF0797_RS00955 or HMPREF0797_RS06645

15. Transport of Alanine via Pat4
   L-alanine [extracellular space] <=> L-alanine [cytosol]
   Genes: 596317.3.681.peg or 596317.3.1422.peg or 596317.3.2436.peg

16. L-alanyl-L-threonine transport via ABC system
   L-alanyl-L-threonine [extracellular space] + ATP [cytosol] + Water [cytosol] => ADP [cytosol] + L-alanyl-L-threonine [cytosol] + proton [cytosol] + hydrogenphosphate [cytosol]
   Genes: HMPREF0797_RS06640 or HMPREF0797_RS06635 or HMPREF0797_RS00955 or HMPREF0797_RS06645

17. L-alanine transport in via proton symport
   L-alanine [extracellular space] + proton [extracellular space] => L-alanine [cytosol] + proton [cytosol]
   Genes: HMPREF0797_RS03265

18. arbutin transport via PEP:Pyr PTS
   Arbutin [extracellular space] + Phosphoenolpyruvate [cytosol] => Arbutin 6-phosphate [cytosol] + Pyruvate [cytosol]
   Genes: unknown genes and HMPREF0797_RS01535 and unknown genes

19. arsenobetaine transport in via ABC system
   Arsenobetaine [extracellular space] + ATP [cytosol] + Water [cytosol] => ADP [cytosol] + Arsenobetaine [cytosol] + proton [cytosol] + hydrogenphosphate [cytosol]
   Genes: HMPREF0797_RS05790 and unknown genes

20. arsenobetaine transport in via proton symport
   Arsenobetaine [extracellular space] + proton [extracellular space] <=> Arsenobetaine [cytosol] + proton [cytosol]
   Genes: HMPREF0797_RS03225 or HMPREF0797_RS00705

21. arsenite transport via diffusion
   arsenite [extracellular space] <=> arsenite [cytosol]
   Genes: arsB [WP_002455949.1] or (HMPREF0797_RS09180 or HMPREF0797_RS10075 or HMPREF0797_RS09185)

22. Arsenate transport via permease
   arsenate [extracellular space] <=> arsenate [cytosol]
   Genes: arsB [WP_002455949.1] or (HMPREF0797_RS09185 or HMPREF0797_RS10075 or HMPREF0797_RS09180)

23. L-aspartate reversible transport via proton symport
   L-aspartate [extracellular space] + proton [extracellular space] <=> L-aspartate [cytosol] + proton [cytosol]
   Genes: HMPREF0797_RS08170

24. Benzamide transport via proton symport
   Benzamide [extracellular space] + proton [extracellular space] <=> Benzamide [cytosol] + proton [cytosol]

25. beta-glucuronidase reaction product export Benzoate
   benzoate [cytosol] => benzoate [extracellular space]

26. Calcium transport via proton antiport, irreversible
   calcium(2+) [extracellular space] + proton [cytosol] => calcium(2+) [cytosol] + proton [extracellular space]

27. cadmium transport out via ABC system, EC 3.6.3.3, 3.6.3.46
   ATP [cytosol] + Cadmium [cytosol] + Water [cytosol] => ADP [cytosol] + Cadmium [extracellular space] + proton [cytosol] + hydrogenphosphate [cytosol]
   Genes: HMPREF0797_RS10100 or HMPREF0797_RS09865

28. cadmium transport out via antiport, reversible
   Cadmium [cytosol] + proton [extracellular space] + potassium [extracellular space] <=> Cadmium [extracellular space] + proton [cytosol] + potassium [cytosol]
   Genes: HMPREF0797_RS09775

29. potassium transport via uniport reversible (facilitated diffusion)
   potassium [extracellular space] <=> potassium [cytosol]

30. potassium proton antiporter irreversible
   proton [extracellular space] + potassium [cytosol] => proton [cytosol] + potassium [extracellular space]
   Genes: HMPREF0797_RS01555

31. Zinc transport out via antiport
   proton [extracellular space] + potassium [extracellular space] + Zinc [cytosol] <=> proton [cytosol] + potassium [cytosol] + Zinc [extracellular space]
   Genes: HMPREF0797_RS09775

32. ammonium transport out via K+ antiport
   potassium [cytosol] + Ammonium [extracellular space] => potassium [extracellular space] + Ammonium [cytosol]
   Genes: HMPREF0797_RS11230

33. zinc transport via ABC system, EC 3.6.3.5
   ATP [cytosol] + Water [cytosol] + Zinc [extracellular space] => ADP [cytosol] + proton [cytosol] + hydrogenphosphate [cytosol] + Zinc [cytosol]
   Genes: HMPREF0797_RS04165 and HMPREF0797_RS01005 and HMPREF0797_RS04160

34. L-cysteinylglycine transport via ABC system
   ATP [cytosol] + L-cysteinylglycine [extracellular space] + Water [cytosol] => ADP [cytosol] + L-cysteinylglycine [cytosol] + proton [cytosol] + hydrogenphosphate [cytosol]
   Genes: HMPREF0797_RS06640 or HMPREF0797_RS06635 or HMPREF0797_RS00955 or HMPREF0797_RS06645

35. choline transport via ABC system
   ATP [cytosol] + Choline [extracellular space] + Water [cytosol] => ADP [cytosol] + Choline [cytosol] + proton [cytosol] + hydrogenphosphate [cytosol]
   Genes: ((HMPREF0797_RS08405 or HMPREF0797_RS00880) and (HMPREF0797_RS08400 or HMPREF0797_RS00875) and (HMPREF0797_RS08410 or HMPREF0797_RS00885) and (HMPREF0797_RS00870 or HMPREF0797_RS08395)) or HMPREF0797_RS05795

36. choline transport via proton symport, reversible
   Choline [extracellular space] + proton [extracellular space] <=> Choline [cytosol] + proton [cytosol]
   Genes: HMPREF0797_RS00205

37. Choline ABC transport
   ATP [cytosol] + Choline sulfate [extracellular space] + Water [cytosol] => ADP [cytosol] + Choline sulfate [cytosol] + proton [cytosol] + hydrogenphosphate [cytosol]
   Genes: (HMPREF0797_RS08410 or HMPREF0797_RS00885) and (HMPREF0797_RS00870 or HMPREF0797_RS08395) and (HMPREF0797_RS08400 or HMPREF0797_RS00875) and (HMPREF0797_RS00880 or HMPREF0797_RS08405)

38. CO2 Transporter via Diffusion
   Carbon dioxide [extracellular space] <=> Carbon dioxide [cytosol]

39. cobalt transport in/out via permease (no H+)
   Co2+ [cytosol] <=> Co2+ [extracellular space]
   Genes: HMPREF0797_RS07995 or HMPREF0797_RS08140

40. L-carnitine transport via ABC system
   ATP [cytosol] + L-Carnitine [extracellular space] + Water [cytosol] => ADP [cytosol] + L-Carnitine [cytosol] + proton [cytosol] + hydrogenphosphate [cytosol]
   Genes: (HMPREF0797_RS08405 or HMPREF0797_RS00880) and (HMPREF0797_RS08400 or HMPREF0797_RS00875) and (HMPREF0797_RS08395 or HMPREF0797_RS00870) and (HMPREF0797_RS00885 or HMPREF0797_RS08410)

41. Crotono-betaine ABC transport
   ATP [cytosol] + crotonobetaine [extracellular space] + Water [cytosol] => ADP [cytosol] + crotonobetaine [cytosol] + proton [cytosol] + hydrogenphosphate [cytosol]
   Genes: unknown gene and HMPREF0797_RS05790 and unknown gene

42. L-cysteine reversible transport via proton symport
   L-cysteine [extracellular space] + proton [extracellular space] <=> L-cysteine [cytosol] + proton [cytosol]

43. Cytidine Transport in via Proton Symport, Reversible
   Cytidine [extracellular space] + proton [extracellular space] <=> Cytidine [cytosol] + proton [cytosol]
   Genes: HMPREF0797_RS08955

44. diacetyl transport out via proton antiport
   Diacetyl [cytosol] + proton [extracellular space] => Diacetyl [extracellular space] + proton [cytosol]

45. deoxyadenosine transport in via proton symport reversible
   2-deoxyadenosine [extracellular space] + proton [extracellular space] <=> 2-deoxyadenosine [cytosol] + proton [cytosol]
   Genes: unknown gene and HMPREF0797_RS08955

46. D-Alanine Transport via Proton Symport
   D-alanine [extracellular space] + proton [extracellular space] <=> D-alanine [cytosol] + proton [cytosol]
   Genes: (HMPREF0797_RS00030 or HMPREF0797_RS08345 or WP_001830761.1 or HMPREF0797_RS04800) or HMPREF0797_RS03265 or (unknown gene and (WP_001830761.1 or HMPREF0797_RS04800 or HMPREF0797_RS08345 or HMPREF0797_RS00030))

47. deoxycytidine transport in via proton symport reversible
   Deoxycytidine [extracellular space] + proton [extracellular space] <=> Deoxycytidine [cytosol] + proton [cytosol]
   Genes: HMPREF0797_RS08955

48. Dextrin uptake via ABC transporter
   ATP [cytosol] + Dextrin [extracellular space] + Water [cytosol] => ADP [cytosol] + Dextrin [cytosol] + proton [cytosol] + hydrogenphosphate [cytosol]

49. Gemcitabine (2,2-difluorodeoxycytidine) Purine nucleoside ABC transporter
   ATP [cytosol] + Gemcitabine [extracellular space] + Water [cytosol] => ADP [cytosol] + Gemcitabine [cytosol] + proton [cytosol] + hydrogenphosphate [cytosol]

50. 2,2-Difluorodeoxyuridine export
   2,2-Difluorodeoxyuridine [cytosol] => 2,2-Difluorodeoxyuridine [extracellular space]

51. deoxyguanosine transport in via proton symport
   Deoxyguanosine [extracellular space] + proton [extracellular space] => Deoxyguanosine [cytosol] + proton [cytosol]
   Genes: HMPREF0797_RS08955

52. deoxyinosine transport in via proton symport
   Deoxyinosine [extracellular space] + proton [extracellular space] => Deoxyinosine [cytosol] + proton [cytosol]
   Genes: HMPREF0797_RS08955

53. Deoxyribose transport via ABC system
   ATP [cytosol] + 2-deoxy-D-ribose [extracellular space] + Water [cytosol] => ADP [cytosol] + 2-deoxy-D-ribose [cytosol] + proton [cytosol] + hydrogenphosphate [cytosol]
   Genes: HMPREF0797_RS08720 and unknown genes

54. d_Serine transport via proton symport
   proton [extracellular space] + D-serine [extracellular space] <=> proton [cytosol] + D-serine [cytosol]
   Genes: HMPREF0797_RS08345 or HMPREF0797_RS00030 or HMPREF0797_RS04800 or WP_001830761.1

55. deoxyuridine transport in via proton symport
   Deoxyuridine [extracellular space] + proton [extracellular space] => Deoxyuridine [cytosol] + proton [cytosol]
   Genes: HMPREF0797_RS08955

56. D-Lactate Transport via Proton Symport
   proton [extracellular space] + D-lactate [extracellular space] <=> proton [cytosol] + D-lactate [cytosol]

57. ethanol reversible transport via proton symport
   Ethanol [extracellular space] + proton [extracellular space] <=> Ethanol [cytosol] + proton [cytosol]

58. Fucose 1-phosphate transport via phosphate antiport
   L-Fucose 1-phosphate [extracellular space] + 2 hydrogenphosphate [cytosol] <=> L-Fucose 1-phosphate [cytosol] + 2 hydrogenphosphate [extracellular space]
   Genes: HMPREF0797_RS09960

59. iron (II) transport via ABC system
   ATP [cytosol] + Fe2+ [extracellular space] + Water [cytosol] => ADP [cytosol] + Fe2+ [cytosol] + proton [cytosol] + hydrogenphosphate [cytosol]
   Genes: HMPREF0797_RS01015 or (HMPREF0797_RS08845 or feoB [WP_001832356.1])

60. iron (III) transport via ABC system, EC 3.6.3.30
   ATP [cytosol] + Fe3+ [extracellular space] + Water [cytosol] => ADP [cytosol] + Fe3+ [cytosol] + proton [cytosol] + hydrogenphosphate [cytosol]

61. Ferrichrome transport via ABC module
   ATP [cytosol] + Ferrichrome [extracellular space] + Water [cytosol] => ADP [cytosol] + Ferrichrome [cytosol] + proton [cytosol] + hydrogenphosphate [cytosol]
   Genes: ((HMPREF0797_RS05855 or HMPREF0797_RS05850) and HMPREF0797_RS05860 and HMPREF0797_RS05865) or (HMPREF0797_RS07260 and HMPREF0797_RS07265) or HMPREF0797_RS07270

62. iron (III) dicitrate transport via ABC system
   ATP [cytosol] + 2 Citrate [extracellular space] + Fe3+ [extracellular space] + Water [cytosol] => ADP [cytosol] + 2 Citrate [cytosol] + Fe3+ [cytosol] + proton [cytosol] + hydrogenphosphate [cytosol]
   Genes: HMPREF0797_RS09430

63. formate transport in via proton symport
   Formate [extracellular space] + proton [extracellular space] <=> Formate [cytosol] + proton [cytosol]
   Genes: HMPREF0797_RS08260

64. D-fructose transport via PEP:Pyr PTS
   D-Fructose [extracellular space] + Phosphoenolpyruvate [cytosol] => D-Fructose 1-phosphate [cytosol] + Pyruvate [cytosol]
   Genes: HMPREF0797_RS05660 and HMPREF0797_RS05660 and unknown gene and HMPREF0797_RS05660 and HMPREF0797_RS01535

65. Glucose-6-phosphate transport via phosphate antiport
   D-Glucose 6-phosphate [extracellular space] + 2 hydrogenphosphate [cytosol] => D-Glucose 6-phosphate [cytosol] + 2 hydrogenphosphate [extracellular space]
   Genes: HMPREF0797_RS09960

66. Galactitol transport via PEP:Pyr PTS
   galactitol [extracellular space] + Phosphoenolpyruvate [cytosol] => Galactitol 1-phosphate [cytosol] + Pyruvate [cytosol]
   Genes: unknown genes and HMPREF0797_RS01535

67. D-glucosamine transport via PEP:Pyr PTS
   D-Glucosamine [extracellular space] + Phosphoenolpyruvate [cytosol] => D-Glucosamine 6-phosphate [cytosol] + Pyruvate [cytosol]
   Genes: HMPREF0797_RS01535 and unknown gene

68. gbbtn[c] ABC transport
   ATP [cytosol] + gamma-butyrobetaine [extracellular space] + Water [cytosol] => ADP [cytosol] + gamma-butyrobetaine [cytosol] + proton [cytosol] + hydrogenphosphate [cytosol]
   Genes: unknown gene and HMPREF0797_RS05790 and unknown gene

69. Glycoaldehydye reversible transport
   glycolaldehyde [extracellular space] <=> glycolaldehyde [cytosol]

70. D-gluconate transport via proton symport, reversible
   D-gluconate [extracellular space] + proton [extracellular space] <=> D-gluconate [cytosol] + proton [cytosol]
   Genes: HMPREF0797_RS08540

71. D-glucose transport via ABC system, EC 3.6.3.17
   ATP [cytosol] + D-glucose [extracellular space] + Water [cytosol] => ADP [cytosol] + D-glucose [cytosol] + proton [cytosol] + hydrogenphosphate [cytosol]

72. D-glucose transport via PEP:Pyr PTS
   D-glucose [extracellular space] + Phosphoenolpyruvate [cytosol] => D-Glucose 6-phosphate [cytosol] + Pyruvate [cytosol]
   Genes: ((HMPREF0797_RS08785 or HMPREF0797_RS03590) and HMPREF0797_RS08785 and HMPREF0797_RS08785) or (unknown gene and (HMPREF0797_RS03590 or HMPREF0797_RS08785) and HMPREF0797_RS01535 and HMPREF0797_RS08785 and HMPREF0797_RS08785)

73. L-glutamate transport via ABC system, EC 3.6.3.21
   ATP [cytosol] + L-glutamate [extracellular space] + Water [cytosol] => ADP [cytosol] + L-glutamate [cytosol] + proton [cytosol] + hydrogenphosphate [cytosol]
   Genes: HMPREF0797_RS05420

74. L-glutamate transport via proton symport, reversible
   L-glutamate [extracellular space] + proton [extracellular space] <=> L-glutamate [cytosol] + proton [cytosol]
   Genes: HMPREF0797_RS08170

75. Glycyl-L-asparagine transport via ABC system
   ATP [cytosol] + Glycyl-L-asparagine [extracellular space] + Water [cytosol] => ADP [cytosol] + Glycyl-L-asparagine [cytosol] + proton [cytosol] + hydrogenphosphate [cytosol]
   Genes: HMPREF0797_RS06640 or HMPREF0797_RS06635 or HMPREF0797_RS00955 or HMPREF0797_RS06645

76. Glycyl-L-aspartate transport via ABC system
   ATP [cytosol] + Glycyl-L-aspartate [extracellular space] + Water [cytosol] => ADP [cytosol] + Glycyl-L-aspartate [cytosol] + proton [cytosol] + hydrogenphosphate [cytosol]
   Genes: HMPREF0797_RS06640 or HMPREF0797_RS06635 or HMPREF0797_RS00955 or HMPREF0797_RS06645

77. Glycine betaine transport via ABC system
   ATP [cytosol] + glycine betaine [extracellular space] + Water [cytosol] => ADP [cytosol] + glycine betaine [cytosol] + proton [cytosol] + hydrogenphosphate [cytosol]
   Genes: unknown genes and HMPREF0797_RS05790) or HMPREF0797_RS05790

78. Glycine betaine transport via proton symport, reversible
   glycine betaine [extracellular space] + proton [extracellular space] <=> glycine betaine [cytosol] + proton [cytosol]
   Genes: HMPREF0797_RS03225 or HMPREF0797_RS00705

79. glycerol-3-phosphate transport in via proton symport irreversible
   Glycerol 3-phosphate [extracellular space] + proton [extracellular space] => Glycerol 3-phosphate [cytosol] + proton [cytosol]
   Genes: glpT [WP_001831473.1] or HMPREF0797_RS08555

80. Gly-Cys ABC transporter
   ATP [cytosol] + Gly-Cys [extracellular space] + Water [cytosol] => ADP [cytosol] + Gly-Cys [cytosol] + proton [cytosol] + hydrogenphosphate [cytosol]
   Genes: HMPREF0797_RS06640 or HMPREF0797_RS06635 or HMPREF0797_RS00955 or HMPREF0797_RS06645

81. Glycerol Transport via Channel
   Glycerol [cytosol] <=> Glycerol [extracellular space]
   Genes: HMPREF0797_RS02975

82. Glycyl-L-glutamine transport via ABC system
   ATP [cytosol] + Glycyl-L-glutamine [extracellular space] + Water [cytosol] => ADP [cytosol] + Glycyl-L-glutamine [cytosol] + proton [cytosol] + hydrogenphosphate [cytosol]
   Genes: HMPREF0797_RS06640 or HMPREF0797_RS06635 or HMPREF0797_RS00955 or HMPREF0797_RS06645

83. Glycyl-L-glutamate transport via ABC system
   ATP [cytosol] + Glycyl-L-glutamate [extracellular space] + Water [cytosol] => ADP [cytosol] + Glycyl-L-glutamate [cytosol] + proton [cytosol] + hydrogenphosphate [cytosol]
   Genes: HMPREF0797_RS06640 or HMPREF0797_RS06635 or HMPREF0797_RS00955 or HMPREF0797_RS06645